One subsystem of Path2Models BMID000000140820, a genome-scale metabolic model of Coxiella burnetii (strain CbuK_Q154): 8 reactions and 9 genes.
The model assigns no subsystems; reactions are grouped by the KEGG pathway of their KEGG reaction, so a group may be only a fragment of its pathway. Arrows are two-way because the pipeline did not curate directions.

1. 3-Hydroxypropionyl-CoA hydro-lyase, EC 4.2.1.116, 4.2.1.17
   H2O + acryloyl-CoA(4-) <=> 3-hydroxypropanoyl-CoA(4-)  (intracellular)
   Genes: CbuK_1262

2. R03158, EC 3.1.2.4
   H(+) + CoA + 3-hydroxypropanoate <=> 3-hydroxypropanoyl-CoA(4-) + H2O  (intracellular)
   Genes: MetaCyc_GHWU_155_MONOMER

3. (R)-Pantoate:beta-alanine ligase (AMP-forming), EC 6.3.2.1
   H(+) + diphosphate(3-) + AMP + (R)-pantothenate <=> beta-alanine zwitterion + ATP + (R)-pantoate  (intracellular)
   Genes: CbuK_1645 or MetaCyc_GHWU_1641_MONOMER

4. L-aspartate 1-carboxy-lyase (beta-alanine-forming), EC 4.1.1.11, 4.1.1.15
   H(+) + L-aspartate(1-) <=> CO(2) + beta-alanine zwitterion  (intracellular)
   Genes: CbuK_1646 or MetaCyc_GHWU_1642_MONOMER

5. 3-Oxopropanoate:NAD+ oxidoreductase (decarboxylating, CoA-acetylating), EC 1.2.1.-, 1.2.1.18, 1.2.1.27
   CoA + 3-oxopropanoate + NAD(+) <=> NADH(2-) + CO(2) + acetyl-CoA(4-)  (intracellular)
   Genes: CbuK_0910

6. 3-Oxopropanoate:NADP+ oxidoreductase (decarboxylating, CoA-acetylating), EC 1.2.1.-, 1.2.1.18
   CO(2) + acetyl-CoA(4-) + NADPH <=> CoA + 3-oxopropanoate + NADP(+)  (intracellular)
   Genes: CbuK_0910 or MetaCyc_GHWU_908_MONOMER

7. 3-hydroxypropanoate:NAD+ oxidoreductase, EC 1.1.1.59
   H(+) + NADH(2-) + 3-oxopropanoate <=> NAD(+) + 3-hydroxypropanoate  (intracellular)

8. 4-aminobutanal:NAD+ 1-oxidoreductase, EC 1.2.1.-, 1.2.1.19, 1.2.1.3
   H2O + 4-ammoniobutanal + NAD(+) <=> 2 H(+) + NADH(2-) + 4-aminobutanoate  (intracellular)
   Genes: MetaCyc_GHWU_135_MONOMER

Subsystem: beta-Alanine metabolism